Pathway: Nitrogen cycle - Allobosea sp. NBC_00550
KEGG pathway bow01310
Organism: Allobosea sp. NBC_00550 (Prokaryotes > Bacteria > Alphaproteobacteria > Allobosea)
Projected from a reference pathway through KEGG orthologs, so not all of it need apply to this organism.
Only part of this genome's gene assignments is listed here.
Class: Pathway map

This map is essentially the same as map00910 Nitrogen metabolism, but an emphasis here is how chemical compounds are transformed as a biogeochemical cycle and how different microorganisms are involved in specific transformation processes represented by KEGG module M numbers. They include: nitrogen fixation of converting atmospheric nitrogen to ammonia by diazotrophs, such as Rhizobium and Klebsiella, nitrification or oxidation of ammonia to nitrite and nitrate by denitrifying bacteria, such as Nitrosospira, denitrification or reduction of nitrate ultimately to molecular nitrogen by denitrifying bacteria, such as Pseudomonas, dissimilatory nitrate reduction from nitrate to ammonia by many bacteria including Enterobacteria, and annamox or anaerobic ammonium oxidation for conversion of nitrite and ammonium ion directly to molecular nitrogen by certain Planctomycetota. In the nitrogen cycle, eukaryotes are involved only in the energy-consuming assimilatory nitrate reduction. More details of organism groups responsible for each transformation step can be viewed from Taxonomy mapping.

Dissimilatory nitrate reduction, nitrate => ammonia (module M00530, partly present):
1) Nitrate => Nitrite. Nitrite + Acceptor + H2O <=> Nitrate + Reduced acceptor (R00798, EC 1.7.99.-). Catalysed by nitrate reductase (cytochrome): napA (NWE53_00110), napA (NWE53_23705); nitrate reductase (cytochrome), electron transfer subunit: NWE53_00105. Alternatively: 2 Ferrocytochrome + Nitrate <=> 2 Ferricytochrome + Nitrite + H2O (R03071, EC 1.9.6.1). Catalysed by nitrate reductase (cytochrome): napA.
2) Nitrite => Ammonia. Reaction R00787 or R05712.
